One subsystem of Model Exported from COBRA Toolbox (emilpaulitz/PCM), a genome-scale metabolic model of Arabidopsis thaliana: 7 reactions and 63 genes.

1. ATP phosphohydrolase, EC 3.6.1.5, 3.6.1.8, 3.6.1.15, 3.6.1.-, 7.1.2.2
   H2O, water + Adenosine 5-triphosphate => Adenosine 5-diphosphate + Orthophosphate + H+, proton  (chloroplast)
   Genes: (lcl_NC_048263.1_prot_XP_034587516.1_35 or lcl_NC_048263.1_prot_XP_034599093.1_2534) and (lcl_NC_048263.1_prot_XP_034587516.1_35 or lcl_NC_048263.1_prot_XP_034599093.1_2534)

2. ATPase_h, EC 3.6.3.14
   Adenosine 5-diphosphate [chloroplast] + Orthophosphate [chloroplast] + 4 H+, proton [thylakoidLumen] <=> H2O, water [chloroplast] + Adenosine 5-triphosphate [chloroplast] + 3 H+, proton [chloroplast]
   Genes: lcl_NC_028075.1_prot_YP_009172137.1_19 and atpF and lcl_NC_028075.1_prot_YP_009172135.1_17 and lcl_NC_028075.1_prot_YP_009172134.1_16 and atpE and lcl_NC_028075.1_prot_YP_009172147.1_29

3. photosystem II, EC 1.10.3.9
   2 H2O, water [chloroplast] + 4 H+, proton [chloroplast] + 4 Photon [chloroplast] + 2 Plastoquinone-9 [chloroplast] => O2, oxygen [chloroplast] + 2 Plastoquinol-9 [chloroplast] + 4 H+, proton [thylakoidLumen]
   Genes: (lcl_NC_028075.1_prot_YP_009172120.1_2 and psbK and lcl_NC_028075.1_prot_YP_009172124.1_6 and lcl_NC_028075.1_prot_YP_009172128.1_10 and lcl_NC_028075.1_prot_YP_009172125.1_7 and lcl_NC_028075.1_prot_YP_009172126.1_8 and lcl_NC_028075.1_prot_YP_009172127.1_9 and lcl_NC_028075.1_prot_YP_009172153.1_35 and lcl_NC_028075.1_prot_YP_009172154.1_36 and lcl_NC_028075.1_prot_YP_009172155.1_37 and lcl_NC_028075.1_prot_YP_009172156.1_38 and lcl_NC_028075.1_prot_YP_009172165.1_47 and lcl_NC_028075.1_prot_YP_009172166.1_48 and lcl_NC_028075.1_prot_YP_009172167.1_49 and lcl_NC_028075.1_prot_YP_009172168.1_50 and PSBP-1 and lcl_NC_048267.1_prot_XP_034598189.1_4557 and PSBY and PSBR and PSBX and PSBW and PSBTN and PSBO2 and PSBQ-2) or (lcl_NC_028075.1_prot_YP_009172120.1_2 and psbK and lcl_NC_028075.1_prot_YP_009172124.1_6 and lcl_NC_028075.1_prot_YP_009172128.1_10 and lcl_NC_028075.1_prot_YP_009172125.1_7 and lcl_NC_028075.1_prot_YP_009172126.1_8 and lcl_NC_028075.1_prot_YP_009172127.1_9 and lcl_NC_028075.1_prot_YP_009172153.1_35 and lcl_NC_028075.1_prot_YP_009172154.1_36 and lcl_NC_028075.1_prot_YP_009172155.1_37 and lcl_NC_028075.1_prot_YP_009172156.1_38 and lcl_NC_028075.1_prot_YP_009172165.1_47 and lcl_NC_028075.1_prot_YP_009172166.1_48 and lcl_NC_028075.1_prot_YP_009172167.1_49 and lcl_NC_028075.1_prot_YP_009172168.1_50 and PSBP-1 and lcl_NC_048267.1_prot_XP_034598189.1_4557 and PSBY and PSBR and PSBX and PSBW and PSBTN and PSBO2 and PSBQA) or (lcl_NC_028075.1_prot_YP_009172120.1_2 and psbK and lcl_NC_028075.1_prot_YP_009172124.1_6 and lcl_NC_028075.1_prot_YP_009172128.1_10 and lcl_NC_028075.1_prot_YP_009172125.1_7 and lcl_NC_028075.1_prot_YP_009172126.1_8 and lcl_NC_028075.1_prot_YP_009172127.1_9 and lcl_NC_028075.1_prot_YP_009172153.1_35 and lcl_NC_028075.1_prot_YP_009172154.1_36 and lcl_NC_028075.1_prot_YP_009172155.1_37 and lcl_NC_028075.1_prot_YP_009172156.1_38 and lcl_NC_028075.1_prot_YP_009172165.1_47 and lcl_NC_028075.1_prot_YP_009172166.1_48 and lcl_NC_028075.1_prot_YP_009172167.1_49 and lcl_NC_028075.1_prot_YP_009172168.1_50 and PSBP-1 and lcl_NC_048267.1_prot_XP_034598189.1_4557 and PSBY and PSBR and PSBX and PSBW and PSBTN and PSBQ-2 and PSBO1) or (lcl_NC_028075.1_prot_YP_009172120.1_2 and psbK and lcl_NC_028075.1_prot_YP_009172124.1_6 and lcl_NC_028075.1_prot_YP_009172128.1_10 and lcl_NC_028075.1_prot_YP_009172125.1_7 and lcl_NC_028075.1_prot_YP_009172126.1_8 and lcl_NC_028075.1_prot_YP_009172127.1_9 and lcl_NC_028075.1_prot_YP_009172153.1_35 and lcl_NC_028075.1_prot_YP_009172154.1_36 and lcl_NC_028075.1_prot_YP_009172155.1_37 and lcl_NC_028075.1_prot_YP_009172156.1_38 and lcl_NC_028075.1_prot_YP_009172165.1_47 and lcl_NC_028075.1_prot_YP_009172166.1_48 and lcl_NC_028075.1_prot_YP_009172167.1_49 and lcl_NC_028075.1_prot_YP_009172168.1_50 and PSBP-1 and lcl_NC_048267.1_prot_XP_034598189.1_4557 and PSBY and PSBR and PSBX and PSBW and PSBTN and PSBQA and PSBO1)

4. Plastoquinol:oxidized-plastocyanin oxidoreductase, EC 7.1.1.6
   2 H+, proton [chloroplast] + 2 Oxidized plastocyanin [chloroplast] + Plastoquinol-9 [chloroplast] => 2 Reduced plastocyanin [chloroplast] + Plastoquinone-9 [chloroplast] + 4 H+, proton [thylakoidLumen]
   Genes: lcl_NC_048263.1_prot_XP_034601378.1_201 or lcl_NC_048263.1_prot_XP_034601385.1_200

5. photosystem I, EC 1.97.1.12
   Oxidized ferredoxin + Photon + Reduced plastocyanin => Reduced ferredoxin + Oxidized plastocyanin  (chloroplast)
   Genes: (lcl_NC_028075.1_prot_YP_009172139.1_21 and lcl_NC_028075.1_prot_YP_009172140.1_22 and lcl_NC_028075.1_prot_YP_009172149.1_31 and lcl_NC_028075.1_prot_YP_009172159.1_41 and lcl_NC_028075.1_prot_YP_009172191.1_73 and lcl_NC_048271.1_prot_XP_034576790.1_473 and PSAO and PSAK and PSAF and PSAH2 and lcl_NC_048264.1_prot_XP_034578597.1_2848 and PSAE-2 and PSI-P and PSAL and PSAN) or (lcl_NC_028075.1_prot_YP_009172139.1_21 and lcl_NC_028075.1_prot_YP_009172140.1_22 and lcl_NC_028075.1_prot_YP_009172149.1_31 and lcl_NC_028075.1_prot_YP_009172159.1_41 and lcl_NC_028075.1_prot_YP_009172191.1_73 and lcl_NC_048271.1_prot_XP_034576790.1_473 and PSAO and PSAK and PSAF and lcl_NC_048264.1_prot_XP_034578597.1_2848 and PSAE-2 and PSI-P and PSAH-1 and PSAL and PSAN) or (lcl_NC_028075.1_prot_YP_009172139.1_21 and lcl_NC_028075.1_prot_YP_009172140.1_22 and lcl_NC_028075.1_prot_YP_009172149.1_31 and lcl_NC_028075.1_prot_YP_009172159.1_41 and lcl_NC_028075.1_prot_YP_009172191.1_73 and lcl_NC_048271.1_prot_XP_034576790.1_473 and PSAO and PSAK and PSAF and PSAH2 and lcl_NC_048264.1_prot_XP_034578597.1_2848 and PSI-P and PSAL and PSAE-1 and PSAN) or (lcl_NC_028075.1_prot_YP_009172139.1_21 and lcl_NC_028075.1_prot_YP_009172140.1_22 and lcl_NC_028075.1_prot_YP_009172149.1_31 and lcl_NC_028075.1_prot_YP_009172159.1_41 and lcl_NC_028075.1_prot_YP_009172191.1_73 and PSAO and PSAK and PSAF and PSAH2 and lcl_NC_048264.1_prot_XP_034578597.1_2848 and PSAE-2 and PSI-P and lcl_NC_048271.1_prot_XP_034576790.1_473 and PSAL and PSAN) or (lcl_NC_028075.1_prot_YP_009172139.1_21 and lcl_NC_028075.1_prot_YP_009172140.1_22 and lcl_NC_028075.1_prot_YP_009172149.1_31 and lcl_NC_028075.1_prot_YP_009172159.1_41 and lcl_NC_028075.1_prot_YP_009172191.1_73 and lcl_NC_048271.1_prot_XP_034576790.1_473 and PSAO and PSAK and PSAF and lcl_NC_048264.1_prot_XP_034578597.1_2848 and PSI-P and PSAH-1 and PSAL and PSAE-1 and PSAN) or (lcl_NC_028075.1_prot_YP_009172139.1_21 and lcl_NC_028075.1_prot_YP_009172140.1_22 and lcl_NC_028075.1_prot_YP_009172149.1_31 and lcl_NC_028075.1_prot_YP_009172159.1_41 and lcl_NC_028075.1_prot_YP_009172191.1_73 and PSAO and PSAK and PSAF and lcl_NC_048264.1_prot_XP_034578597.1_2848 and PSAE-2 and PSI-P and PSAH-1 and lcl_NC_048271.1_prot_XP_034576790.1_473 and PSAL and PSAN) or (lcl_NC_028075.1_prot_YP_009172139.1_21 and lcl_NC_028075.1_prot_YP_009172140.1_22 and lcl_NC_028075.1_prot_YP_009172149.1_31 and lcl_NC_028075.1_prot_YP_009172159.1_41 and lcl_NC_028075.1_prot_YP_009172191.1_73 and PSAO and PSAK and PSAF and PSAH2 and lcl_NC_048264.1_prot_XP_034578597.1_2848 and PSI-P and lcl_NC_048271.1_prot_XP_034576790.1_473 and PSAL and PSAE-1 and PSAN) or (lcl_NC_028075.1_prot_YP_009172139.1_21 and lcl_NC_028075.1_prot_YP_009172140.1_22 and lcl_NC_028075.1_prot_YP_009172149.1_31 and lcl_NC_028075.1_prot_YP_009172159.1_41 and lcl_NC_028075.1_prot_YP_009172191.1_73 and PSAO and PSAK and PSAF and lcl_NC_048264.1_prot_XP_034578597.1_2848 and PSI-P and PSAH-1 and lcl_NC_048271.1_prot_XP_034576790.1_473 and PSAL and PSAE-1 and PSAN)

6. Ferredoxin:NADP+ oxidoreductase, EC 1.18.1.2
   NADP+ + H+, proton + 2 Reduced ferredoxin <=> NADPH + 2 Oxidized ferredoxin  (chloroplast)
   Genes: (lcl_NC_048263.1_prot_XP_034587516.1_35 or lcl_NC_048263.1_prot_XP_034599093.1_2534) and (lcl_NC_048263.1_prot_XP_034587516.1_35 or lcl_NC_048263.1_prot_XP_034599093.1_2534)

7. ferredoxin---quinone oxidoreductase (H+-translocating); NDH-1L complex; 7.1.1.10, EC 7.1.1.-
   6 H+, proton [chloroplast] + 2 Reduced ferredoxin [chloroplast] + Plastoquinone-9 [chloroplast] => 2 Oxidized ferredoxin [chloroplast] + Plastoquinol-9 [chloroplast] + 4 H+, proton [thylakoidLumen]
   Genes: lcl_NC_028075.1_prot_YP_009172143.1_25 or lcl_NC_028075.1_prot_YP_009172144.1_26 or lcl_NC_028075.1_prot_YP_009172145.1_27 or lcl_NC_028075.1_prot_YP_009172183.1_65 or lcl_NC_028075.1_prot_YP_009172194.1_76 or lcl_NC_028075.1_prot_YP_009172195.1_77 or lcl_NC_028075.1_prot_YP_009172196.1_78 or lcl_NC_028075.1_prot_YP_009172200.1_82 or lcl_NC_048265.1_prot_XP_034585480.1_1294 or lcl_NC_048267.1_prot_XP_034597061.1_5324
   Note: 10.7554/eLife.49305

Genes: lcl_NC_048263.1_prot_XP_034587516.1_35, lcl_NC_048263.1_prot_XP_034599093.1_2534, lcl_NC_048263.1_prot_XP_034601378.1_201, lcl_NC_048263.1_prot_XP_034601385.1_200, lcl_NC_028075.1_prot_YP_009172137.1_19, atpF, lcl_NC_028075.1_prot_YP_009172135.1_17, lcl_NC_028075.1_prot_YP_009172134.1_16, atpE, lcl_NC_028075.1_prot_YP_009172147.1_29, lcl_NC_028075.1_prot_YP_009172139.1_21, lcl_NC_028075.1_prot_YP_009172140.1_22, lcl_NC_028075.1_prot_YP_009172149.1_31, lcl_NC_028075.1_prot_YP_009172159.1_41, lcl_NC_028075.1_prot_YP_009172191.1_73, lcl_NC_048271.1_prot_XP_034576790.1_473, PSAO, PSAK, PSAF, PSAH2, lcl_NC_048264.1_prot_XP_034578597.1_2848, PSAE-2, PSI-P, PSAL, PSAN, PSAH-1, PSAE-1, lcl_NC_028075.1_prot_YP_009172120.1_2, psbK, lcl_NC_028075.1_prot_YP_009172124.1_6, lcl_NC_028075.1_prot_YP_009172128.1_10, lcl_NC_028075.1_prot_YP_009172125.1_7, lcl_NC_028075.1_prot_YP_009172126.1_8, lcl_NC_028075.1_prot_YP_009172127.1_9, lcl_NC_028075.1_prot_YP_009172153.1_35, lcl_NC_028075.1_prot_YP_009172154.1_36, lcl_NC_028075.1_prot_YP_009172155.1_37, lcl_NC_028075.1_prot_YP_009172156.1_38, lcl_NC_028075.1_prot_YP_009172165.1_47, lcl_NC_028075.1_prot_YP_009172166.1_48, lcl_NC_028075.1_prot_YP_009172167.1_49, lcl_NC_028075.1_prot_YP_009172168.1_50, PSBP-1, lcl_NC_048267.1_prot_XP_034598189.1_4557, PSBY, PSBR, PSBX, PSBW, PSBTN, PSBO2, PSBQ-2, PSBQA, PSBO1, lcl_NC_028075.1_prot_YP_009172143.1_25, lcl_NC_028075.1_prot_YP_009172144.1_26, lcl_NC_028075.1_prot_YP_009172145.1_27, lcl_NC_028075.1_prot_YP_009172183.1_65, lcl_NC_028075.1_prot_YP_009172194.1_76, lcl_NC_028075.1_prot_YP_009172195.1_77, lcl_NC_028075.1_prot_YP_009172196.1_78, lcl_NC_028075.1_prot_YP_009172200.1_82, lcl_NC_048265.1_prot_XP_034585480.1_1294, lcl_NC_048267.1_prot_XP_034597061.1_5324

Subsystem: Lightreactions